AGORA2 Pseudomonas aeruginosa 152504: Beta-alanine metabolism
Organism: Pseudomonas aeruginosa 152504
5 reactions and 13 genes.
Reactions are grouped by the subsystem they have in other AGORA2 strains.

- 4-Aminobutanal + H2O + NAD+ -> 4-Aminobutanoate + 2 H+ + NADH in the cytoplasm. Aminobutyraldehyde Dehydrogenase (EC 1.2.1.-, 1.2.1.19, 1.2.1.3), encoded by PA15_RS15570 or PA15_RS28570 or PA15_RS01160 or PA15_RS09470 or PA15_RS08645 or PA15_RS18655 or PA15_RS20880.
- 4-Aminobutanal + H2O + NADP+ <-> 4-Aminobutanoate + 2 H+ + NADPH in the cytoplasm. 4-Aminobutyraldehyde:nad[c]+ oxidoreductase (EC 1.2.1.3), encoded by PA15_RS15570 or PA15_RS28570 or PA15_RS09470 or PA15_RS18655 or PA15_RS08645 or PA15_RS01160 or PA15_RS20880.
- L-aspartate + H+ -> beta-alanine + CO2 in the cytoplasm. Aspartate 1-Decarboxylase (EC 4.1.1.11, 4.1.1.15), encoded by 983919.3.1231.peg.
- beta-alanine + Pyruvate <-> L-alanine + 3-oxopropanoate in the cytoplasm. B-alanine-pyruvate aminotransferase (EC 2.6.1.18), encoded by PA15_RS20875 or PA15_RS23390 or PA15_RS19065 or PA15_RS15920 or PA15_RS18645.
- beta-Aminopropion aldehyde + H2O + NAD+ -> beta-alanine + 2 H+ + NADH in the cytoplasm. Beta-Aminopropion Aldehyde:NAD+ Oxidoreductase, encoded by PA15_RS15570 or PA15_RS28570 or PA15_RS18655 or PA15_RS09470 or PA15_RS08645 or PA15_RS01160 or PA15_RS20880.

Genes: PA15_RS15570, PA15_RS28570, PA15_RS01160, PA15_RS09470, PA15_RS08645, PA15_RS18655, PA15_RS20880, PA15_RS20875, PA15_RS23390, PA15_RS19065, PA15_RS15920, PA15_RS18645, 983919.3.1231.peg